Cardiolipin Biosynthesis CL(18:2(9Z,12Z)/18:1(9Z)/20:4(5Z,8Z,11Z,14Z)/18:0) (SMP0217513)

Organism: Homo sapiens
Category: Metabolite Pathway / Metabolic

Description
Cardiolipin (CL) is an important component of the inner mitochondrial membrane where it constitutes about 20% of the total lipid composition. It is essential for the optimal function of numerous enzymes that are involved in mitochondrial energy metabolism (Wikipedia). Cardiolipin biosynthesis occurs mainly in the mitochondria, but there also exists an alternative synthesis route for CDP-diacylglycerol that takes place in the endoplasmic reticulum. This second route may supplement this pathway. All membrane-localized enzymes are coloured dark green in the image. First, dihydroxyacetone phosphate (or glycerone phosphate) from glycolysis is used by the cytosolic enzyme glycerol-3-phosphate dehydrogenase [NAD(+)] to synthesize sn-glycerol 3-phosphate. Second, the mitochondrial outer membrane enzyme glycerol-3-phosphate acyltransferase esterifies an acyl-group to the sn-1 position of sn-glycerol 3-phosphate to form 1-acyl-sn-glycerol 3-phosphate (lysophosphatidic acid or LPA). Third, the enzyme 1-acyl-sn-glycerol-3-phosphate acyltransferase converts LPA into phosphatidic acid (PA or 1,2-diacyl-sn-glycerol 3-phosphate) by esterifying an acyl-group to the sn-2 position of the glycerol backbone. PA is then transferred to the inner mitochondrial membrane to continue cardiolipin synthesis. Fourth, magnesium-dependent phosphatidate cytidylyltransferase catalyzes the conversion of PA into CDP-diacylglycerol. Fifth, CDP-diacylglycerol--glycerol-3-phosphate 3-phosphatidyltransferase synthesizes phosphatidylglycerophosphate (PGP). Sixth, phosphatidylglycerophosphatase and protein-tyrosine phosphatase dephosphorylates PGP to form phosphatidylglycerol (PG). Last, cardiolipin synthase catalyzes the synthesis of cardiolipin by transferring a phosphatidyl group from a second CDP-diacylglycerol to PG. It requires a divalent metal cation cofactor.

References
PMID 16678169, PMID 21173190, PMID 22409430, PMID 18238778, PMID 16460752, PMID 24549054, PMID 7772607, PMID 14702039, PMID 17974005